AGORA2 Streptococcus pneumoniae 2080076: Nucleotide interconversion
Organism: Streptococcus pneumoniae 2080076
52 reactions and 24 genes.

reaction | equation | compartment | EC | gene rule | PMID
Adenylate Kinase | AMP + ATP <=> 2 ADP | cytosol | 2.7.4.3 | 914144.3.218_17.peg | -
adenylate kinase (Inorganic triphosphate) | AMP + triphosphate(5-) <=> ADP + Diphosphate | cytosol | 2.7.4.3 | AMCSP16_RS04315 | -
Adentylate Kinase (GTP) | AMP + GTP <=> ADP + GDP | cytosol | 2.7.4.10, 2.7.4.4 | 914144.3.218_17.peg | -
Adenylate Cyclase | ATP => 3,5-cyclic AMP(1-) + Diphosphate | cytosol | 4.6.1.1 | AMCSP16_RS08125 or AMCSP16_RS08125 | -
ADPribose Diphosphatase | ADPribose + Water => AMP + 2 proton + alpha-D-Ribose 5-phosphate | cytosol | 3.6.1.13 | AMCSP16_RS07635 | -
3, 5-Bisphosphate Nucleotidase | Water + adenosine 3,5-bismonophosphate(4-) => AMP + hydrogenphosphate | cytosol | 3.1.3.7, 3.1.3.97 | - | -
ATPcytidine 5-Phosphotransferase | ATP + Cytidine => ADP + CMP + proton | cytosol | 2.7.1.213, 2.7.1.48 | AMCSP16_RS08555 | -
cytidine kinase (GTP) | Cytidine + GTP => CMP + GDP + proton | cytosol | 2.7.1.213, 2.7.1.48 | AMCSP16_RS08555 | -
Cytidylate Kinase (CMP) | ATP + CMP <=> ADP + CDP | cytosol | 2.7.4.14, 2.7.4.25 | - | -
adenylate kinase (CTP) | AMP + CTP <=> ADP + CDP | cytosol | - | 914144.3.218_17.peg | -
Nucleoside-Diphosphate Kinase (ATP:CDP) | ATP + CDP <=> ADP + CTP | cytosol | 2.7.4.6 | AMCSP16_RS11960 | -
ribonucleoside-triphosphate reductase (CTP) | CTP + Reduced thioredoxin => dCTP + Water + Oxidized thioredoxin | cytosol | 1.17.4.2 | AMCSP16_RS04180 | -
adenylate kinase (dCTP) | AMP + dCTP <=> ADP + dCDP | cytosol | - | 914144.3.218_17.peg | -
Nucleoside-Diphosphate Kinase (ATP:dCDP) | ATP + dCDP <=> ADP + dCTP | cytosol | 2.7.4.6 | AMCSP16_RS11960 | -
Ribonucleoside-Diphosphate Reductase (CDP) | CDP + Reduced thioredoxin => dCDP + Water + Oxidized thioredoxin | cytosol | 1.17.4.1 | AMCSP16_RS04045 and AMCSP16_RS08435 and AMCSP16_RS08440 | -
Deoxyguanylate Kinase (dGMP:ATP) | ATP + dGMP <=> ADP + dGDP | cytosol | 2.7.4.12, 2.7.4.13, 2.7.4.8 | AMCSP16_RS10895 | -
adenylate kinase (dGTP) | AMP + dGTP <=> ADP + dGDP | cytosol | - | 914144.3.218_17.peg | -
Nucleoside-Diphosphate Kinase (ATP:dGDP) | ATP + dGDP <=> ADP + dGTP | cytosol | 2.7.4.6 | AMCSP16_RS11960 | -
Deoxyuridine Kinase (ATP:Deoxyuridine) | ATP + Deoxyuridine => ADP + dUMP + proton | cytosol | 2.7.1.145, 2.7.1.21 | AMCSP16_RS07785 | -
Thymidylate Synthase | dUMP + 5,10-Methylenetetrahydrofolate => 7,8-Dihydrofolate + dTMP | cytosol | 2.1.1.45 | 914144.3.617_20.peg | -
DTMP Kinase | ATP + dTMP => ADP + dTDP | cytosol | 2.7.4.12, 2.7.4.13, 2.7.4.9 | AMCSP16_RS07360 | -
adenylate kinase (dTTP) | AMP + dTTP <=> ADP + dTDP | cytosol | - | 914144.3.218_17.peg | -
Nucleoside-Diphosphate Kinase (ATP:dTDP) | ATP + dTDP <=> ADP + dTTP | cytosol | 2.7.4.6 | AMCSP16_RS11960 | -
Deoxyuridine Phosphorylase | Deoxyuridine + hydrogenphosphate <=> 2-Deoxy-D-ribose 1-phosphate + uracil | cytosol | 2.4.2.1, 2.4.2.2, 2.4.2.3, 2.4.2.4 | (AMCSP16_RS06800 or AMCSP16_RS06820) or AMCSP16_RS06850 | -
Nucleoside-Diphosphate Kinase (ATP:GDP) | ATP + GDP <=> ADP + GTP | cytosol | 2.7.4.6 | AMCSP16_RS11960 | -
Nucleoside-Diphosphate Kinase (ATP:UDP) | ATP + UDP <=> ADP + UTP | cytosol | 2.7.4.6 | 914144.3.1819_16.peg | -
CTP Synthase (NH3) | ATP + Ammonium + UTP => ADP + CTP + 2 proton + hydrogenphosphate | cytosol | 6.3.4.2 | AMCSP16_RS05405 | -
UTPcytidine 5-phosphotransferase | Cytidine + UTP => CMP + proton + UDP | cytosol | 2.7.1.48 | AMCSP16_RS08555 | -
ribonucleoside-triphosphate reductase (UTP) | Reduced thioredoxin + UTP => dUTP + Water + Oxidized thioredoxin | cytosol | 1.17.4.2 | AMCSP16_RS04180 | -
adenylate kinase (dUTP) | AMP + dUTP <=> ADP + dUDP | cytosol | - | 914144.3.218_17.peg | -
Nucleoside-Diphosphate Kinase (ATP:dUDP) | ATP + dUDP <=> ADP + dUTP | cytosol | 2.7.4.6 | AMCSP16_RS11960 | -
Uridine triphosphate:AMP phosphotransferase | AMP + UTP <=> ADP + UDP | cytosol | 2.7.4.10 | 914144.3.218_17.peg | -
Nucleoside-Diphosphate Kinase (ATP:IDP) | ATP + IDP(3-) <=> ADP + ITP(3-) | cytosol | 2.7.4.6 | AMCSP16_RS11960 | -
guanosine-3,5-bis(diphosphate) 3-diphosphatase | Water + Guanosine 3,5-bis(diphosphate) => GDP + Diphosphate | cytosol | 3.1.7.2 | AMCSP16_RS12515 | -
Purine-Nucleoside Phosphorylase (Adenosine) | Adenosine + hydrogenphosphate <=> Adenine + alpha-D-Ribose 1-phosphate | cytosol | 2.4.2.1 | AMCSP16_RS06800 or AMCSP16_RS06820 | -
Purine-Nucleoside Phosphorylase (Xanthosine) | hydrogenphosphate + xanthosine <=> alpha-D-Ribose 1-phosphate + Xanthine | cytosol | 2.4.2.-, 2.4.2.1 | AMCSP16_RS06820 or AMCSP16_RS06800 | -
Ribonucleoside-Diphosphate Reductase (ADP) | ADP + Reduced thioredoxin => dADP + Water + Oxidized thioredoxin | cytosol | 1.17.4.1 | AMCSP16_RS04045 and AMCSP16_RS08435 and AMCSP16_RS08440 | -
adenylate kinase (dATP) | AMP + dATP <=> ADP + dADP | cytosol | - | 914144.3.218_17.peg | -
guanylate kinase (GMPdATP) | dATP + GMP <=> dADP + GDP | cytosol | 2.7.4.8 | AMCSP16_RS10895 | -
Nucleoside-Diphosphate Kinase (ATP:dADP) | ATP + dADP <=> ADP + dATP | cytosol | 2.7.4.6 | AMCSP16_RS11960 | -
ATP:AMP Phosphotransferase Ec:2.7.4.11 | ATP + dAMP(2-) <=> ADP + dADP | cytosol | 2.7.4.11 | AMCSP16_RS04315 | -
Ribonucleoside-Diphosphate Reductase (GDP) | GDP + Reduced thioredoxin => dGDP + Water + Oxidized thioredoxin | cytosol | 1.17.4.1 | AMCSP16_RS04045 and AMCSP16_RS08435 and AMCSP16_RS08440 | -
Ribonucleoside-Diphosphate Reductase (UDP) | Reduced thioredoxin + UDP => dUDP + Water + Oxidized thioredoxin | cytosol | 1.17.4.1 | AMCSP16_RS04045 and AMCSP16_RS08435 and AMCSP16_RS08440 | -
ribonucleoside-triphosphate reductase (ATP) | ATP + Reduced thioredoxin => dATP + Water + Oxidized thioredoxin | cytosol | 1.17.4.2 | AMCSP16_RS04180 | -
ribonucleoside-triphosphate reductase (GTP) | GTP + Reduced thioredoxin => dGTP + Water + Oxidized thioredoxin | cytosol | 1.17.4.2 | AMCSP16_RS04180 | -
Thymidine Kinase (ATP:Thymidine) | ATP + Thymidine => ADP + dTMP + proton | cytosol | 2.7.1.145, 2.7.1.21 | AMCSP16_RS07785 | -
UMP Kinase | ATP + UMP <=> ADP + UDP | cytosol | 2.7.4.14, 2.7.4.22, 2.7.4.4 | - | -
Adenylosuccinate Synthase | L-aspartate + GTP + IMP => N6-(1,2-Dicarboxyethyl)-AMP + GDP + 2 proton + hydrogenphosphate | cytosol | 6.3.4.4 | 914144.3.2137.peg | -
Guanylate Kinase (GMP:ATP) | ATP + GMP <=> ADP + GDP | cytosol | 2.7.4.8 | AMCSP16_RS10895 | -
GMP Reductase | GMP + 2 proton + Nicotinamide adenine dinucleotide phosphate - reduced => IMP + Nicotinamide adenine dinucleotide phosphate + Ammonium | cytosol | 1.7.1.7 | 914144.3.1160.peg | -
IMP Dehydrogenase | Water + IMP + Nicotinamide adenine dinucleotide => proton + Nicotinamide adenine dinucleotide - reduced + Xanthosine 5-phosphate | cytosol | 1.1.1.205 | 914144.3.1340_19.peg | -
GMP Synthase | ATP + L-glutamine + Water + Xanthosine 5-phosphate => AMP + L-glutamate + GMP + 2 proton + Diphosphate | cytosol | 6.3.5.2 | 914144.3.2105_17.peg | -

Genes: 914144.3.218_17.peg, AMCSP16_RS04315, AMCSP16_RS08125, AMCSP16_RS07635, 914144.3.2137.peg, AMCSP16_RS05405, AMCSP16_RS08555, AMCSP16_RS10895, AMCSP16_RS07360, AMCSP16_RS07785, AMCSP16_RS06800, AMCSP16_RS06820, AMCSP16_RS06850, 914144.3.1160.peg, 914144.3.2105_17.peg, 914144.3.1340_19.peg, AMCSP16_RS11960, 914144.3.1819_16.peg, AMCSP16_RS12515, AMCSP16_RS04045, AMCSP16_RS08435, AMCSP16_RS08440, AMCSP16_RS04180, 914144.3.617_20.peg